A KEGG organism pathway
Organism: Acanthaster planci (crown-of-thorns starfish) (Eukaryotes > Animals > other Deuterostomes > Echinoderms)
The steps and any description are KEGG's general ones. This genome's genes are matched to them by orthology.

[Reaction sequence 1]
1. Glycine => 5-Aminolevulinate. Succinyl-CoA + Glycine <=> 5-Aminolevulinate + CoA + CO2 (R00830, EC 2.3.1.37). Catalysed by 5-aminolevulinate synthase: 110974149.
2. 5-Aminolevulinate => Porphobilinogen. 2 5-Aminolevulinate <=> Porphobilinogen + 2 H2O (R00036, EC 4.2.1.24). Catalysed by porphobilinogen synthase: alad (110976280).
3. Porphobilinogen => Hydroxymethylbilane. 4 Porphobilinogen + H2O <=> Hydroxymethylbilane + 4 Ammonia (R00084, EC 2.5.1.61). Catalysed by hydroxymethylbilane synthase: hmbs (110989993).
4. Hydroxymethylbilane => Uroporphyrinogen III. Hydroxymethylbilane <=> Uroporphyrinogen III + H2O (R03165, EC 4.2.1.75). Catalysed by uroporphyrinogen-III synthase: 110973779.
5. Uroporphyrinogen III => Coproporphyrinogen III. Uroporphyrinogen III <=> Coproporphyrinogen III + 4 CO2 (R03197, EC 4.1.1.37). Catalysed by uroporphyrinogen decarboxylase: urod (110982787).
6. Coproporphyrinogen III => Protoporphyrinogen IX. Coproporphyrinogen III + Oxygen <=> Protoporphyrinogen IX + 2 CO2 + 2 H2O (R03220, EC 1.3.3.3). Catalysed by coproporphyrinogen III oxidase: cpox (110978893).
7. Protoporphyrinogen IX => Protoporphyrin. Protoporphyrinogen IX + 3 Oxygen <=> Protoporphyrin + 3 Hydrogen peroxide (R03222, EC 1.3.3.4). Catalysed by protoporphyrinogen/coproporphyrinogen III oxidase: ppox (110983033).
8. Protoporphyrin => Heme. Protoporphyrin + Fe2+ <=> Heme + 2 H+ (R00310, EC 4.98.1.1). Catalysed by protoporphyrin/coproporphyrin ferrochelatase: fech (110975917).

[Reaction sequence 2]
1. L-Tryptophan => L-Formylkynurenine. L-Tryptophan + Oxygen <=> L-Formylkynurenine (R00678, EC 1.13.11.11, 1.13.11.52). Catalysed by tryptophan 2,3-dioxygenase: tdo2 (110976937); indoleamine 2,3-dioxygenase: 110980378, 110980392.
2. L-Formylkynurenine => L-Kynurenine. L-Formylkynurenine + H2O <=> Formate + L-Kynurenine (R01959, EC 3.5.1.9). Catalysed by arylformamidase: 110987668.
3. L-Kynurenine => 3-Hydroxy-L-kynurenine. L-Kynurenine + Oxygen + NADPH + H+ <=> 3-Hydroxy-L-kynurenine + NADP+ + H2O (R01960, EC 1.14.13.9). Catalysed by kynurenine 3-monooxygenase: kmo (110980248).
4. 3-Hydroxy-L-kynurenine => 3-Hydroxyanthranilate. 3-Hydroxy-L-kynurenine + H2O <=> 3-Hydroxyanthranilate + L-Alanine (R02668, EC 3.7.1.3). Catalysed by kynureninase: kynu (110986222).
5. 3-Hydroxyanthranilate => 2-Amino-3-carboxymuconate semialdehyde. 3-Hydroxyanthranilate + Oxygen <=> 2-Amino-3-carboxymuconate semialdehyde (R02665, EC 1.13.11.6). Catalysed by 3-hydroxyanthranilate 3,4-dioxygenase: haao (110988911).
6. 2-Amino-3-carboxymuconate semialdehyde => Quinolinate. Quinolinate + H2O <=> 2-Amino-3-carboxymuconate semialdehyde (R04293). Non-enzymatic.
7. Quinolinate => Nicotinate D-ribonucleotide. Nicotinate D-ribonucleotide + Diphosphate + CO2 <=> Quinolinate + 5-Phospho-alpha-D-ribose 1-diphosphate (R03348, EC 2.4.2.19). Catalysed by nicotinate-nucleotide pyrophosphorylase (carboxylating): qprt (110989056).
8. Nicotinate D-ribonucleotide => Deamino-NAD+. ATP + Nicotinate D-ribonucleotide <=> Diphosphate + Deamino-NAD+ (R03005, EC 2.7.7.1, 2.7.7.18). Catalysed by nicotinamide mononucleotide adenylyltransferase: nmnat1 (110981244).
9. Deamino-NAD+ => NAD+. ATP + Deamino-NAD+ + L-Glutamine + H2O <=> AMP + Diphosphate + NAD+ + L-Glutamate (R00257, EC 6.3.5.1). Catalysed by NAD+ synthase (glutamine-hydrolysing): LOC110973020 (110973020).

[Reaction sequence 3 (genes listed for only part of it)]
1. 4-Hydroxybenzoate + all-trans-Polyprenyl diphosphate => 4-Hydroxy-3-polyprenylbenzoate. all-trans-Polyprenyl diphosphate + 4-Hydroxybenzoate <=> 4-Hydroxy-3-polyprenylbenzoate + Diphosphate (R05000, EC 2.5.1.39). Catalysed by 4-hydroxybenzoate polyprenyltransferase: 110979789, 110984072.
2. 4-Hydroxy-3-polyprenylbenzoate => 3,4-Dihydroxy-5-polyprenylbenzoate. 4-Hydroxy-3-polyprenylbenzoate + 2 Reduced [2Fe-2S] ferredoxin + Oxygen + 2 H+ <=> 3,4-Dihydroxy-5-polyprenylbenzoate + 2 Oxidized [2Fe-2S] ferredoxin + H2O (R08770, EC 1.14.15.45). Catalysed by 4-hydroxy-3-polyprenylbenzoate 5-hydroxylase / 2-methoxy-6-polyprenylphenol 4-hydroxylase: coq6 (110978170).
3. 3,4-Dihydroxy-5-polyprenylbenzoate => 3-Methoxy-4-hydroxy-5-polyprenylbenzoate. 3,4-Dihydroxy-5-polyprenylbenzoate + S-Adenosyl-L-methionine <=> 3-Methoxy-4-hydroxy-5-polyprenylbenzoate + S-Adenosyl-L-homocysteine (R08771, EC 2.1.1.114). Catalysed by polyprenyldihydroxybenzoate methyltransferase / 3-demethylubiquinol 3-O-methyltransferase: coq3 (110974917).
4. 3-Methoxy-4-hydroxy-5-polyprenylbenzoate => 2-Polyprenyl-6-methoxyphenol. 3-Methoxy-4-hydroxy-5-polyprenylbenzoate <=> 2-Polyprenyl-6-methoxyphenol + CO2 (R08772, EC 4.1.1.130). Catalysed by 4-hydroxy-3-methoxy-5-polyprenylbenzoate decarboxylase: coq4 (110987543).
5. 2-Polyprenyl-6-methoxyphenol => 2-Methoxy-6-all-trans-polyprenyl-1,4-benzoquinol. 2-Polyprenyl-6-methoxyphenol + 2 Reduced [2Fe-2S] ferredoxin + Oxygen + 2 H+ <=> 2-Methoxy-6-all-trans-polyprenyl-1,4-benzoquinol + 2 Oxidized [2Fe-2S] ferredoxin + H2O (R13426, EC 1.14.15.46). Catalysed by 4-hydroxy-3-polyprenylbenzoate 5-hydroxylase / 2-methoxy-6-polyprenylphenol 4-hydroxylase: coq6.
6. 2-Methoxy-6-all-trans-polyprenyl-1,4-benzoquinol => 5-Methoxy-2-methyl-3-(all-trans-polyprenyl)benzene-1,4-diol. S-Adenosyl-L-methionine + 2-Methoxy-6-all-trans-polyprenyl-1,4-benzoquinol <=> S-Adenosyl-L-homocysteine + 5-Methoxy-2-methyl-3-(all-trans-polyprenyl)benzene-1,4-diol (R09737, EC 2.1.1.201). Catalysed by 2-methoxy-6-polyprenyl-1,4-benzoquinol methylase: 110988862.
7. 5-Methoxy-2-methyl-3-(all-trans-polyprenyl)benzene-1,4-diol => 2-Polyprenyl-3-methyl-6-methoxy-1,4-benzoquinone. Reaction R13456. No gene is listed for this step.
8. 2-Polyprenyl-3-methyl-6-methoxy-1,4-benzoquinone => 2-Polyprenyl-3-methyl-5-hydroxy-6-methoxy-1,4-benzoquinone. 2-Polyprenyl-3-methyl-6-methoxy-1,4-benzoquinone + NADH + Oxygen <=> 2-Polyprenyl-3-methyl-5-hydroxy-6-methoxy-1,4-benzoquinone + NAD+ + H2O (R13408, EC 1.14.13.253). Catalysed by 3-demethoxyubiquinone 3-hydroxylase (NADH): coq7 (110979681).
9. 2-Polyprenyl-3-methyl-5-hydroxy-6-methoxy-1,4-benzoquinone => Ubiquinone. 2-Polyprenyl-3-methyl-5-hydroxy-6-methoxy-1,4-benzoquinone + S-Adenosyl-L-methionine <=> Ubiquinone + S-Adenosyl-L-homocysteine (R08781, EC 2.1.1.64). Catalysed by polyprenyldihydroxybenzoate methyltransferase / 3-demethylubiquinol 3-O-methyltransferase: coq3.

[Reaction sequence 4]
1. IMP => N6-(1,2-Dicarboxyethyl)-AMP. GTP + IMP + L-Aspartate <=> GDP + Orthophosphate + N6-(1,2-Dicarboxyethyl)-AMP (R01135, EC 6.3.4.4). Catalysed by adenylosuccinate synthase: 110983967.
2. N6-(1,2-Dicarboxyethyl)-AMP => AMP. N6-(1,2-Dicarboxyethyl)-AMP <=> Fumarate + AMP (R01083, EC 4.3.2.2). Catalysed by adenylosuccinate lyase: 110980289.
3. AMP => ADP. ATP + AMP <=> 2 ADP (R00127, EC 2.7.4.3). Catalysed by adenylate kinase: ak7 (110975235), 110987384, ak8 (110987535); adenylate kinase: ak6 (110981343); adenylate/nucleoside-diphosphate kinase: ak9 (110981474). Alternatively: Nucleoside triphosphate + AMP <=> NDP + ADP (R00333, EC 2.7.4.10). Catalysed by nucleoside-triphosphate--adenylate kinase: ak3 (110989635).
4. ADP => ATP. ATP + NDP <=> ADP + Nucleoside triphosphate (R00331, EC 2.7.4.6). Catalysed by nucleoside-diphosphate kinase: 110976854, nme7 (110977958), nme6 (110978783); adenylate/nucleoside-diphosphate kinase: ak9.

[Reaction sequence 5]
1. UMP <=> UDP. ATP + UMP <=> ADP + UDP (R00158, EC 2.7.4.14). Catalysed by UMP-CMP kinase: cmpk1 (110977720).
2. UDP <=> UTP. ATP + UDP <=> ADP + UTP (R00156, EC 2.7.4.6). Catalysed by nucleoside-diphosphate kinase: 110976854, nme7, nme6; adenylate/nucleoside-diphosphate kinase: ak9.
3. UTP => CTP. ATP + UTP + Ammonia <=> ADP + Orthophosphate + CTP (R00571, EC 6.3.4.2). Catalysed by CTP synthase: 110984495. Alternatively: ATP + UTP + L-Glutamine + H2O <=> ADP + Orthophosphate + CTP + L-Glutamate (R00573, EC 6.3.4.2). Catalysed by CTP synthase: 110984495.
4. CTP <=> CDP. ATP + CDP <=> ADP + CTP (R00570, EC 2.7.4.6). Catalysed by nucleoside-diphosphate kinase: 110976854, nme7, nme6; adenylate/nucleoside-diphosphate kinase: ak9.

[Reaction sequence 6]
1. Tetrahydrofolate => 5,10-Methylenetetrahydrofolate. 5,10-Methylenetetrahydrofolate + Glycine + H2O <=> Tetrahydrofolate + L-Serine (R00945, EC 2.1.2.1). Catalysed by glycine hydroxymethyltransferase: shmt2 (110974813), shmt1 (110981806).
2. 5,10-Methylenetetrahydrofolate <=> 5,10-Methenyltetrahydrofolate. 5,10-Methylenetetrahydrofolate + NADP+ <=> 5,10-Methenyltetrahydrofolate + NADPH (R01220, EC 1.5.1.5). Catalysed by methylenetetrahydrofolate dehydrogenase (NADP+) / methenyltetrahydrofolate cyclohydrolase / formyltetrahydrofolate synthetase: mthfd1 (110975175). Alternatively: 5,10-Methylenetetrahydrofolate + NAD+ <=> 5,10-Methenyltetrahydrofolate + NADH (R01218, EC 1.5.1.15). Catalysed by methylenetetrahydrofolate dehydrogenase(NAD+) / 5,10-methenyltetrahydrofolate cyclohydrolase: 110973624.
3. 5,10-Methenyltetrahydrofolate <=> 10-Formyltetrahydrofolate. 5,10-Methenyltetrahydrofolate + H2O <=> 10-Formyltetrahydrofolate + H+ (R01655, EC 3.5.4.9). Catalysed by methylenetetrahydrofolate dehydrogenase (NADP+) / methenyltetrahydrofolate cyclohydrolase / formyltetrahydrofolate synthetase: mthfd1; methylenetetrahydrofolate dehydrogenase(NAD+) / 5,10-methenyltetrahydrofolate cyclohydrolase: 110973624.
4. 10-Formyltetrahydrofolate => Tetrahydrofolate. Tetrahydrofolate + Formate + ATP <=> ADP + Orthophosphate + 10-Formyltetrahydrofolate (R00943, EC 6.3.4.3). Catalysed by methylenetetrahydrofolate dehydrogenase (NADP+) / methenyltetrahydrofolate cyclohydrolase / formyltetrahydrofolate synthetase: mthfd1.

[Reaction sequence 7]
1. Pantothenate => D-4'-Phosphopantothenate. ATP + Pantothenate <=> ADP + D-4'-Phosphopantothenate (R03018, EC 2.7.1.33). Catalysed by type II pantothenate kinase: 110977050.
2. D-4'-Phosphopantothenate => (R)-4'-Phosphopantothenoyl-L-cysteine. ATP + D-4'-Phosphopantothenate + L-Cysteine <=> AMP + Diphosphate + (R)-4'-Phosphopantothenoyl-L-cysteine (R04230, EC 6.3.2.51). Catalysed by phosphopantothenate---cysteine ligase (ATP): 110986600.
3. (R)-4'-Phosphopantothenoyl-L-cysteine => Pantetheine 4'-phosphate. (R)-4'-Phosphopantothenoyl-L-cysteine <=> Pantetheine 4'-phosphate + CO2 (R03269, EC 4.1.1.36). Catalysed by phosphopantothenoylcysteine decarboxylase: ppcdc (110986808).
4. Pantetheine 4'-phosphate => Dephospho-CoA. ATP + Pantetheine 4'-phosphate <=> Diphosphate + Dephospho-CoA (R03035, EC 2.7.7.3). Catalysed by phosphopantetheine adenylyltransferase / dephospho-CoA kinase: 110989257.
5. Dephospho-CoA => CoA. ATP + Dephospho-CoA <=> ADP + CoA (R00130, EC 2.7.1.24). Catalysed by dephospho-CoA kinase: dcakd (110973351); phosphopantetheine adenylyltransferase / dephospho-CoA kinase: 110989257.

[Reaction sequence 8]
1. Octanoyl-[acp] => [Glycine cleavage system H]-N6-octanoyl-L-lysine. Octanoyl-[acp] + Glycine cleavage system H <=> [Glycine cleavage system H]-N6-octanoyl-L-lysine + Acyl-carrier protein (R12428, EC 2.3.1.181). Catalysed by lipoyl(octanoyl) transferase 2: lipt2 (110983233).
2. [Glycine cleavage system H]-N6-octanoyl-L-lysine => Dihydrolipoylprotein. [Glycine cleavage system H]-N6-octanoyl-L-lysine + [Fe-S] cluster scaffold protein carrying a [4Fe-4S]2+ cluster + 2 S-Adenosyl-L-methionine + 2 Reduced [2Fe-2S] ferredoxin + 8 H+ <=> Dihydrolipoylprotein + [Fe-S] cluster scaffold protein + 2 Hydrogen sulfide + 4 Fe2+ + 2 L-Methionine + 2 5'-Deoxyadenosine + 2 Oxidized [2Fe-2S] ferredoxin (R12424, EC 2.8.1.8). Catalysed by lipoyl synthase: 110989368.
3. Dihydrolipoylprotein => Enzyme N6-(dihydrolipoyl)lysine. Dihydrolipoylprotein + Lipoyl-carrier protein E2 <=> Glycine cleavage system H + Enzyme N6-(dihydrolipoyl)lysine (R12432, EC 2.3.1.204). Catalysed by lipoyltransferase 1: lipt1 (110975397).

[Reaction sequence 9]
1. L-Glutamate => gamma-L-Glutamyl-L-cysteine. ATP + L-Glutamate + L-Cysteine <=> ADP + Orthophosphate + gamma-L-Glutamyl-L-cysteine (R00894, EC 6.3.2.2). Catalysed by glutamate---cysteine ligase catalytic subunit: gclc (110975346); glutamate---cysteine ligase regulatory subunit: gclm (110976392).
2. gamma-L-Glutamyl-L-cysteine => Glutathione. ATP + gamma-L-Glutamyl-L-cysteine + Glycine <=> ADP + Orthophosphate + Glutathione (R00497, EC 6.3.2.3). Catalysed by glutathione synthase: 110975626, 110975686.

[Reaction sequence 10 (genes listed for only part of it)]
1. L-Glutamate => L-Glutamyl-tRNA(Glu). tRNA(Glu) + L-Glutamate + ATP <=> L-Glutamyl-tRNA(Glu) + Diphosphate + AMP (R05578, EC 6.1.1.17). Catalysed by glutamyl-tRNA synthetase: ears2 (110983090); bifunctional glutamyl/prolyl-tRNA synthetase: 110986875.
2. L-Glutamyl-tRNA(Glu) => (S)-4-Amino-5-oxopentanoate. Reaction R04109. No gene is listed for this step.
3. (S)-4-Amino-5-oxopentanoate => 5-Aminolevulinate. 5-Aminolevulinate <=> (S)-4-Amino-5-oxopentanoate (R02272, EC 5.4.3.8). Catalysed by glutamate-1-semialdehyde 2,1-aminomutase: 110976869.
4. 5-Aminolevulinate => Porphobilinogen. Reaction R00036 (alad), as in step 2 of reaction sequence 1.
5. Porphobilinogen => Hydroxymethylbilane. Reaction R00084 (hmbs), as in step 3 of reaction sequence 1.
6. Hydroxymethylbilane => Uroporphyrinogen III. Reaction R03165 (110973779), as in step 4 of reaction sequence 1.
7. Uroporphyrinogen III => Coproporphyrinogen III. Reaction R03197 (urod), as in step 5 of reaction sequence 1.
8. Coproporphyrinogen III => Protoporphyrinogen IX. Reaction R03220 (cpox), as in step 6 of reaction sequence 1.
9. Protoporphyrinogen IX => Protoporphyrin. Reaction R03222 (ppox), as in step 7 of reaction sequence 1.
10. Protoporphyrin => Heme. Reaction R00310 (fech), as in step 8 of reaction sequence 1.

[Reaction sequence 11 (genes listed for only part of it)]
1. L-Glutamyl-tRNA(Glu) => (S)-4-Amino-5-oxopentanoate. Reaction R04109. No gene is listed for this step.
2. (S)-4-Amino-5-oxopentanoate => 5-Aminolevulinate. Reaction R02272 (110976869), as in step 3 of reaction sequence 10.
3. 5-Aminolevulinate => Porphobilinogen. Reaction R00036 (alad), as in step 2 of reaction sequence 1.
4. Porphobilinogen => Hydroxymethylbilane. Reaction R00084 (hmbs), as in step 3 of reaction sequence 1.
5. Hydroxymethylbilane => Uroporphyrinogen III. Reaction R03165 (110973779), as in step 4 of reaction sequence 1.
6. Uroporphyrinogen III => Coproporphyrinogen III. Reaction R03197 (urod), as in step 5 of reaction sequence 1.
7. Coproporphyrinogen III => Coproporphyrin III. Coproporphyrinogen III + 3 Oxygen <=> Coproporphyrin III + 3 Hydrogen peroxide (R04178, EC 1.3.3.15). Catalysed by protoporphyrinogen/coproporphyrinogen III oxidase: ppox.
8. Coproporphyrin III => Fe-coproporphyrin III. Fe-coproporphyrin III + 2 H+ <=> Coproporphyrin III + Fe2+ (R11329, EC 4.99.1.9). Catalysed by protoporphyrin/coproporphyrin ferrochelatase: fech.
9. Fe-coproporphyrin III => Heme. Reaction R11522. No gene is listed for this step.

[Reaction sequence 12 (genes listed for only part of it)]
1. D-Glucose 1-phosphate => UDP-glucose. UTP + D-Glucose 1-phosphate <=> Diphosphate + UDP-glucose (R00289, EC 2.7.7.9). Catalysed by UTP--glucose-1-phosphate uridylyltransferase: ugp2 (110976728).
2. UDP-glucose => UDP-glucuronate. UDP-glucose + H2O + 2 NAD+ <=> UDP-glucuronate + 2 NADH + 2 H+ (R00286, EC 1.1.1.22). Catalysed by UDPglucose 6-dehydrogenase: ugdh (110988687).
3. UDP-glucuronate => beta-D-Glucuronoside. UDP-glucuronate + ROH <=> UDP + beta-D-Glucuronoside (R01383, EC 2.4.1.17). Catalysed by glucuronosyltransferase: 110975133, 110975228, 110976681, 110979981, 110980136, 110980511, 110982212, 110982313, 110983396, 110983586, 110983587, 110983588, 110984075, 110984080, 110984567, 110985415, 110985492, 110988269, 110989002, 110990695.
4. beta-D-Glucuronoside => D-Glucuronate. H2O + beta-D-Glucuronoside <=> D-Glucuronate + Alcohol (R01478, EC 3.2.1.31). Catalysed by beta-glucuronidase: gusb (110976577).
5. D-Glucuronate => L-Gulonate. Reaction R01481. No gene is listed for this step.
6. L-Gulonate => L-Gulono-1,4-lactone. L-Gulono-1,4-lactone + H2O <=> L-Gulonate (R02933, EC 3.1.1.17). Catalysed by gluconolactonase: LOC110978779 (110978779), LOC110978782 (110978782).
7. L-Gulono-1,4-lactone => Ascorbate. L-Gulono-1,4-lactone + Oxygen <=> L-xylo-Hexulonolactone + Hydrogen peroxide (R03184, EC 1.1.3.8). Catalysed by L-gulonolactone oxidase: 110982436, 110990091. Then: Ascorbate <=> L-xylo-Hexulonolactone (R00647). Non-enzymatic. Alternatively: L-Gulono-1,4-lactone + Oxygen <=> Ascorbate + Hydrogen peroxide (R10053, EC 1.1.3.8). Catalysed by L-gulonolactone oxidase: 110982436, 110990091.

[Reaction sequence 13]
1. L-Glutamine => Carbamoyl phosphate. 2 ATP + L-Glutamine + HCO3- + H2O <=> 2 ADP + Orthophosphate + L-Glutamate + Carbamoyl phosphate (R00575, EC 6.3.5.5). Catalysed by carbamoyl-phosphate synthase / aspartate carbamoyltransferase / dihydroorotase: cad (110988169).
2. Carbamoyl phosphate => N-Carbamoyl-L-aspartate. Carbamoyl phosphate + L-Aspartate <=> Orthophosphate + N-Carbamoyl-L-aspartate (R01397, EC 2.1.3.2). Catalysed by carbamoyl-phosphate synthase / aspartate carbamoyltransferase / dihydroorotase: cad.
3. N-Carbamoyl-L-aspartate => (S)-Dihydroorotate. (S)-Dihydroorotate + H2O <=> N-Carbamoyl-L-aspartate (R01993, EC 3.5.2.3). Catalysed by carbamoyl-phosphate synthase / aspartate carbamoyltransferase / dihydroorotase: cad.
4. (S)-Dihydroorotate => Orotate. (S)-Dihydroorotate + Quinone <=> Orotate + Hydroquinone (R01868, EC 1.3.5.2). Catalysed by dihydroorotate dehydrogenase: dhodh (110989012).
5. Orotate + 5-Phospho-alpha-D-ribose 1-diphosphate => Orotidine 5'-phosphate. Orotidine 5'-phosphate + Diphosphate <=> Orotate + 5-Phospho-alpha-D-ribose 1-diphosphate (R01870, EC 2.4.2.10). Catalysed by uridine monophosphate synthetase: 110977174.
6. Orotidine 5'-phosphate => UMP. Orotidine 5'-phosphate <=> UMP + CO2 (R00965, EC 4.1.1.23). Catalysed by uridine monophosphate synthetase: 110977174.

[Reaction sequence 14 (genes listed for only part of it)]
1. L-Aspartate => Iminoaspartate. L-Aspartate + NAD+ <=> Iminoaspartate + NADH + H+ (R07410, EC 1.4.1.21). Catalysed by aspartate dehydrogenase: 110982300. Alternatively: L-Aspartate + NADP+ <=> Iminoaspartate + NADPH + H+ (R07407, EC 1.4.1.21). Catalysed by aspartate dehydrogenase: 110982300.
2. Iminoaspartate => Quinolinate. Reaction R04292. No gene is listed for this step.
3. Quinolinate => Nicotinate D-ribonucleotide. Reaction R03348 (qprt), as in step 7 of reaction sequence 2.
4. Nicotinate D-ribonucleotide => Deamino-NAD+. Reaction R03005 (nmnat1), as in step 8 of reaction sequence 2.
5. Deamino-NAD+ => NAD+. Reaction R00257 (LOC110973020), as in step 9 of reaction sequence 2.

[Reaction sequence 15]
1. Octanoyl-[acp] => [Lipoyl-carrier protein E2]-N6-octanoyl-L-lysine. Octanoyl-[acp] + Lipoyl-carrier protein E2 <=> [Lipoyl-carrier protein E2]-N6-octanoyl-L-lysine + Acyl-carrier protein (R12427, EC 2.3.1.181). Catalysed by lipoyltransferase 1: lipt1.
2. [Lipoyl-carrier protein E2]-N6-octanoyl-L-lysine => Enzyme N6-(dihydrolipoyl)lysine. [Lipoyl-carrier protein E2]-N6-octanoyl-L-lysine + [Fe-S] cluster scaffold protein carrying a [4Fe-4S]2+ cluster + 2 S-Adenosyl-L-methionine + 2 Reduced [2Fe-2S] ferredoxin + 8 H+ <=> Enzyme N6-(dihydrolipoyl)lysine + [Fe-S] cluster scaffold protein + 2 Hydrogen sulfide + 4 Fe2+ + 2 L-Methionine + 2 5'-Deoxyadenosine + 2 Oxidized [2Fe-2S] ferredoxin (R12423, EC 2.8.1.8). Catalysed by lipoyl synthase: 110989368.
3. From the substrate of step 1: Octanoyl-[acp] => [Glycine cleavage system H]-N6-octanoyl-L-lysine. Reaction R12428 (lipt2), as in step 1 of reaction sequence 8.
4. [Glycine cleavage system H]-N6-octanoyl-L-lysine => Dihydrolipoylprotein. Reaction R12424 (110989368), as in step 2 of reaction sequence 8.

[Reaction sequence 16 (genes listed for only part of it)]
1. GTP => (8S)-3',8-Cyclo-7,8-dihydroguanosine 5'-triphosphate. Reaction R09394. No gene is listed for this step.
2. (8S)-3',8-Cyclo-7,8-dihydroguanosine 5'-triphosphate => Precursor Z. Reaction R11372. No gene is listed for this step.
3. Precursor Z => Molybdopterin. Precursor Z + 2 Thiocarboxy-[sulfur-carrier protein] <=> Molybdopterin + 2 Sulfur-carrier protein (R09395, EC 2.8.1.12). Catalysed by molybdopterin synthase catalytic subunit: mocs2 (110989503).
4. Molybdopterin => Adenylated molybdopterin. ATP + Molybdopterin <=> Diphosphate + Adenylated molybdopterin (R09726, EC 2.7.7.75). Catalysed by gephyrin: 110979616.
5. Adenylated molybdopterin => Molybdoenzyme molybdenum cofactor. Adenylated molybdopterin + Molybdate <=> Molybdoenzyme molybdenum cofactor + AMP + H2O (R09735, EC 2.10.1.1). Catalysed by gephyrin: 110979616.

[Further reactions]
Malonyl-[acp] methyl ester => 3-Ketoglutaryl-[acp] methyl ester. Malonyl-[acp] methyl ester + Malonyl-[acyl-carrier protein] <=> 3-Ketoglutaryl-[acp] methyl ester + CO2 + Acyl-carrier protein (R10115, EC 2.3.1.179). Catalysed by 3-oxoacyl-[acyl-carrier-protein] synthase II: 110989342.
Glutaryl-[acp] methyl ester => 3-Ketopimeloyl-[acp] methyl ester. Glutaryl-[acp] methyl ester + Malonyl-[acyl-carrier protein] <=> 3-Ketopimeloyl-[acp] methyl ester + CO2 + Acyl-carrier protein (R10119, EC 2.3.1.179). Catalysed by 3-oxoacyl-[acyl-carrier-protein] synthase II: 110989342.
Riboflavin => FMN. ATP + Riboflavin <=> ADP + FMN (R00549, EC 2.7.1.26). Catalysed by riboflavin kinase: rfk (110976427).
FMN => FAD. ATP + FMN <=> Diphosphate + FAD (R00161, EC 2.7.7.2). Catalysed by FAD synthetase: 110975440.
5-Methoxy-2-methyl-3-(all-trans-polyprenyl)benzene-1,4-diol => 3-Demethylubiquinol. 5-Methoxy-2-methyl-3-(all-trans-polyprenyl)benzene-1,4-diol + Reduced acceptor + Oxygen <=> 3-Demethylubiquinol + Acceptor + H2O (R12067, EC 1.14.99.60). Catalysed by 3-demethoxyubiquinol 3-hydroxylase: coq7.
Cob(II)yrinate a,c diamide => Adenosyl cobyrinate a,c diamide. 2 ATP + 2 Cob(II)yrinate a,c diamide + [Reduced NADPH---hemoprotein reductase] <=> 2 Triphosphate + 2 Adenosyl cobyrinate a,c diamide + [Oxidized NADPH---hemoprotein reductase] (R12184, EC 2.5.1.17). Catalysed by cob(I)alamin adenosyltransferase: mmab (110986280).
D-Fructose 6-phosphate => D-Mannose 6-phosphate. D-Mannose 6-phosphate <=> D-Fructose 6-phosphate (R00772, EC 5.3.1.8). Catalysed by mannose-6-phosphate isomerase: mpi (110983619).
D-Mannose 6-phosphate <=> D-Mannose 1-phosphate (R01818, EC 5.4.2.8). Catalysed by phosphomannomutase: 110978608.
D-Mannose 1-phosphate => GDP-mannose. GTP + D-Mannose 1-phosphate <=> Diphosphate + GDP-mannose (R00885, EC 2.7.7.13). Catalysed by mannose-1-phosphate guanylyltransferase: gmppb (110974213), gmppa (110991050).
Dihydropteroate => Dihydrofolate. ATP + Dihydropteroate + L-Glutamate <=> ADP + Orthophosphate + Dihydrofolate (R02237, EC 6.3.2.17). Catalysed by folylpolyglutamate synthase: 110986881, 110986897.
2-Oxo-3-hydroxy-4-phosphobutanoate <=> O-Phospho-4-hydroxy-L-threonine. O-Phospho-4-hydroxy-L-threonine + 2-Oxoglutarate <=> 2-Oxo-3-hydroxy-4-phosphobutanoate + L-Glutamate (R05085, EC 2.6.1.52). Catalysed by phosphoserine aminotransferase: psat1 (110976508).
Pyridoxine phosphate => Pyridoxal phosphate. Pyridoxine phosphate + Oxygen <=> Hydrogen peroxide + Pyridoxal phosphate (R00278, EC 1.4.3.5). Catalysed by pyridoxamine 5'-phosphate oxidase: 110982581.
Thiamin monophosphate => Thiamine. Thiamin monophosphate + H2O <=> Thiamine + Orthophosphate (R02135, EC 3.1.3.1). Catalysed by alkaline phosphatase: 110974796, 110974854, 110974855, 110976336, 110986545, 110986546, 110986547, 110986548, 110986559, 110986570, 110986585.
Thiamine => Thiamin diphosphate. ATP + Thiamine <=> AMP + Thiamin diphosphate (R00619, EC 2.7.6.2). Catalysed by thiamine pyrophosphokinase: 110978055.
L-Valine <=> 3-Methyl-2-oxobutanoic acid. L-Valine + 2-Oxoglutarate <=> 3-Methyl-2-oxobutanoic acid + L-Glutamate (R01214, EC 2.6.1.42). Catalysed by branched-chain amino acid aminotransferase: 110975395.
3-Aminopropanal => beta-Alanine. 3-Aminopropanal + NAD+ + H2O <=> beta-Alanine + NADH + H+ (R00904, EC 1.2.1.3). Catalysed by aldehyde dehydrogenase (NAD+): 110980365, 110987489, 110991022, aldh16a1 (110991213).
7,8-Dihydroneopterin 3'-triphosphate => 7,8-Dihydroneopterin. 7,8-Dihydroneopterin 3'-triphosphate + 3 H2O <=> 7,8-Dihydroneopterin + 3 Orthophosphate (R04620, EC 3.1.3.1). Catalysed by alkaline phosphatase: 110974796, 110974854, 110974855, 110976336, 110986545, 110986546, 110986547, 110986548, 110986559, 110986570, 110986585.
Phylloquinol => Vitamin K1 epoxide. Gla protein + Vitamin K1 epoxide + H2O <=> Gla protein precursor + Phylloquinol + CO2 + Oxygen (R05144, EC 4.1.1.90). Catalysed by vitamin K-dependent gamma-carboxylase: ggcx (110974161).
Vitamin K1 epoxide => Phylloquinone. Phylloquinone + Oxidized dithiothreitol + H2O <=> Vitamin K1 epoxide + Dithiothreitol (R03511, EC 1.17.4.4). Catalysed by vitamin-K-epoxide reductase (warfarin-sensitive): 110988312.
Heme => Heme O. Heme + H2O + trans,trans-Farnesyl diphosphate <=> Heme O + Diphosphate (R07411, EC 2.5.1.141). Catalysed by heme o synthase: cox10 (110989670).
Heme O => Heme A. Heme O + H2O + 2 Acceptor <=> Heme A + 2 Reduced acceptor (R07412, EC 1.17.99.9). Catalysed by heme a synthase: cox15 (110983091).
GTP => 7,8-Dihydroneopterin 3'-triphosphate. GTP + H2O <=> 7,8-Dihydroneopterin 3'-triphosphate + Formate (R00424, EC 3.5.4.16). Catalysed by GTP cyclohydrolase IA: gch1 (110980544).
7,8-Dihydroneopterin 3'-triphosphate => 6-Pyruvoyltetrahydropterin. 7,8-Dihydroneopterin 3'-triphosphate <=> 6-Pyruvoyltetrahydropterin + Triphosphate (R04286, EC 4.2.3.12). Catalysed by 6-pyruvoyltetrahydropterin/6-carboxytetrahydropterin synthase: pts (110981733).
6-Pyruvoyltetrahydropterin => Tetrahydrobiopterin. Tetrahydrobiopterin + 2 NADP+ <=> 6-Pyruvoyltetrahydropterin + 2 NADPH + 2 H+ (R08208, EC 1.1.1.153). Catalysed by sepiapterin reductase: 110977064.
Menaquinol => 2,3-Epoxymenaquinone. 2,3-Epoxymenaquinone + Gla protein + H2O <=> Menaquinol + Gla protein precursor + CO2 + Oxygen (R09991, EC 4.1.1.90). Catalysed by vitamin K-dependent gamma-carboxylase: ggcx.
2,3-Epoxymenaquinone => Menaquinone. 2,3-Epoxymenaquinone + Dithiothreitol <=> Menaquinone + Oxidized dithiothreitol + H2O (R09992, EC 1.17.4.4). Catalysed by vitamin-K-epoxide reductase (warfarin-sensitive): 110988312.
NAD+ => NADP+. ATP + NAD+ <=> ADP + NADP+ (R00104, EC 2.7.1.23). Catalysed by NAD+ kinase: nadk (110978963), nadk2 (110989634).
Tetrahydrofolate <=> THF-L-glutamate. ATP + Tetrahydrofolate + L-Glutamate <=> ADP + Orthophosphate + THF-L-glutamate (R00942, EC 6.3.2.17). Catalysed by folylpolyglutamate synthase: 110986881, 110986897.
Enzyme N6-(dihydrolipoyl)lysine <=> Enzyme N6-(lipoyl)lysine. Enzyme N6-(dihydrolipoyl)lysine + NAD+ <=> Enzyme N6-(lipoyl)lysine + NADH + H+ (R07618, EC 1.8.1.4). Catalysed by dihydrolipoyl dehydrogenase: dld (110983680).
beta-Carotene => Retinal. beta-Carotene + Oxygen <=> 2 Retinal (R00032, EC 1.13.11.63). Catalysed by beta-carotene 15,15'-dioxygenase: 110986645, 110986662.
Pyridoxal <=> Pyridoxal phosphate. Pyridoxal phosphate + H2O <=> Pyridoxal + Orthophosphate (R00173, EC 3.1.3.74). Catalysed by pyridoxal phosphate phosphatase PHOSPHO2: 110983821.
Pyridoxal <=> Pyridoxal phosphate. ATP + Pyridoxal <=> ADP + Pyridoxal phosphate (R00174, EC 2.7.1.35). Catalysed by pyridoxine kinase: 110974491.
L-Methionine => S-Adenosyl-L-methionine. Orthophosphate + Diphosphate + S-Adenosyl-L-methionine <=> ATP + L-Methionine + H2O (R00177, EC 2.5.1.6). Catalysed by S-adenosylmethionine synthetase: 110982476, mat2b (110984448).
Nicotinate => Nicotinate D-ribonucleotide. Nicotinate D-ribonucleotide + Diphosphate + ADP + Orthophosphate <=> Nicotinate + 5-Phospho-alpha-D-ribose 1-diphosphate + ATP + H2O + H+ (R01724, EC 6.3.4.21). Catalysed by nicotinate phosphoribosyltransferase: naprt (110978290).
Cob(I)alamin => Cobamide coenzyme. ATP + Cob(I)alamin <=> Triphosphate + Cobamide coenzyme (R01492, EC 2.5.1.17). Catalysed by cob(I)alamin adenosyltransferase: mmab.
Pyridoxine <=> Pyridoxine phosphate. ATP + Pyridoxine <=> ADP + Pyridoxine phosphate (R01909, EC 2.7.1.35). Catalysed by pyridoxine kinase: 110974491.
Pyridoxine <=> Pyridoxine phosphate. Pyridoxine + Orthophosphate <=> Pyridoxine phosphate + H2O (R01911, EC 3.1.3.74). Catalysed by pyridoxal phosphate phosphatase PHOSPHO2: 110983821.
Retinol <=> Retinal. Retinol + NAD+ <=> Retinal + NADH + H+ (R02124, EC 1.1.1.105). Catalysed by all-trans-retinol dehydrogenase (NAD+): 110975292, 110978714, 110981684, 110981685, 110985069, 110989492, sdr16c5 (110989493), 110989497.
3-(4-Hydroxyphenyl)pyruvate => Homogentisate. 3-(4-Hydroxyphenyl)pyruvate + Oxygen <=> Homogentisate + CO2 (R02521, EC 1.13.11.27). Catalysed by 4-hydroxyphenylpyruvate dioxygenase: hpd (110987059).
L-Cysteine => [Enzyme]-S-sulfanylcysteine. [Enzyme]-cysteine + L-Cysteine <=> [Enzyme]-S-sulfanylcysteine + L-Alanine (R07460, EC 2.8.1.7). Catalysed by cysteine desulfurase: nfs1 (110987834).
Retinol <=> Retinal. Retinol + NADP+ <=> Retinal + NADPH + H+ (R08379, EC 1.1.1.300). Catalysed by retinol dehydrogenase 12: 110976160, 110980252, 110982244, 110982277, 110983988, 110988383, 110989984; retinol dehydrogenase 13: rdh13 (110984991).
THF-polyglutamate <=> THF-polyglutamate. ATP + THF-polyglutamate(n) + L-Glutamate <=> ADP + Orthophosphate + THF-polyglutamate(n+1) (R04241, EC 6.3.2.17). Catalysed by folylpolyglutamate synthase: 110986881, 110986897.
THF-polyglutamate => Tetrahydrofolate. THF-polyglutamate + (n-1) H2O <=> Tetrahydrofolate + (n-1) L-Glutamate (R04242, EC 3.4.19.9). Catalysed by gamma-glutamyl hydrolase: LOC110980374 (110980374).

This pathway is Biosynthesis of cofactors - Acanthaster planci (crown-of-thorns starfish).
KEGG pathway aplc01240
Class: Pathway map

[Modules complete in this genome]
Ubiquinone biosynthesis, eukaryotes, 4-hydroxybenzoate + polyprenyl-PP => ubiquinone (M00128)
Adenine ribonucleotide biosynthesis, IMP => ADP,ATP (M00049)
Pyrimidine ribonucleotide biosynthesis, UMP => UDP/UTP,CDP/CTP (M00052)
C1-unit interconversion, eukaryotes (M00141)
Glutathione biosynthesis, glutamate => glutathione (M00118)
Coenzyme A biosynthesis, pantothenate => CoA (M00120)
Heme biosynthesis, animals and fungi, glycine => heme (M00868)
Tetrahydrobiopterin biosynthesis, GTP => BH4 (M00842)
Lipoic acid biosynthesis, eukaryotes, octanoyl-ACP => dihydrolipoyl-H (M00882)
Lipoic acid biosynthesis, animals and bacteria, octanoyl-ACP => dihydrolipoyl-H => dihydrolipoyl-E2 (M00883)
NAD biosynthesis, tryptophan => quinolinate => NAD (M00912)
